Biosynthesis of amino acids - Seohaeicola saemankumensis ac14
KEGG pathway ssak01230
Organism: Seohaeicola saemankumensis ac14
Genes are placed on KEGG's reference pathway by orthology. The organism may not use every step.
Only part of this genome's gene assignments is listed here.
Class: Pathway map

## Arginine biosynthesis, ornithine => arginine (module M00844, partly present)
Step 1: Carbamoyl phosphate + L-Ornithine => L-Citrulline. Carbamoyl phosphate + L-Ornithine <=> Orthophosphate + L-Citrulline (R01398, EC 2.1.3.3). Catalysed by ornithine carbamoyltransferase: argF (ABWH93_09145).
Step 2: L-Citrulline + L-Aspartate => N-(L-Arginino)succinate. Reaction R01954.
Step 3: N-(L-Arginino)succinate => L-Arginine + Fumarate. N-(L-Arginino)succinate <=> Fumarate + L-Arginine (R01086, EC 4.3.2.1). Catalysed by argininosuccinate lyase: argH (ABWH93_08080).

## Further reactions
Pyruvate => (S)-2-Acetolactate. (S)-2-Acetolactate + CO2 <=> 2 Pyruvate (R00226, EC 2.2.1.6). Catalysed by acetolactate synthase I/III small subunit: ilvN (ABWH93_02255).
2-Oxobutanoate => (S)-2-Aceto-2-hydroxybutanoate. Pyruvate + 2-Oxobutanoate <=> (S)-2-Aceto-2-hydroxybutanoate + CO2 (R08648, EC 2.2.1.6). Catalysed by acetolactate synthase I/III small subunit: ilvN.
(2S,4S)-4-Hydroxy-2,3,4,5-tetrahydrodipicolinate => 2,3,4,5-Tetrahydrodipicolinate. 2,3,4,5-Tetrahydrodipicolinate + NAD+ + H2O <=> (2S,4S)-4-Hydroxy-2,3,4,5-tetrahydrodipicolinate + NADH + H+ (R04198, EC 1.17.1.8). Catalysed by 4-hydroxy-tetrahydrodipicolinate reductase: dapB (ABWH93_09530).
(2S,4S)-4-Hydroxy-2,3,4,5-tetrahydrodipicolinate => 2,3,4,5-Tetrahydrodipicolinate. 2,3,4,5-Tetrahydrodipicolinate + NADP+ + H2O <=> (2S,4S)-4-Hydroxy-2,3,4,5-tetrahydrodipicolinate + NADPH + H+ (R04199, EC 1.17.1.8). Catalysed by 4-hydroxy-tetrahydrodipicolinate reductase: dapB.
2,3,4,5-Tetrahydrodipicolinate => N-Succinyl-2-L-amino-6-oxoheptanedioate. Succinyl-CoA + 2,3,4,5-Tetrahydrodipicolinate + H2O <=> CoA + N-Succinyl-2-L-amino-6-oxoheptanedioate (R04365, EC 2.3.1.117). Catalysed by 2,3,4,5-tetrahydropyridine-2,6-dicarboxylate N-succinyltransferase: dapD (ABWH93_09415).
N-Acetyl-L-glutamate => N-Acetyl-L-glutamate 5-phosphate. ATP + N-Acetyl-L-glutamate <=> ADP + N-Acetyl-L-glutamate 5-phosphate (R02649, EC 2.7.2.8). Catalysed by acetylglutamate kinase: argB (ABWH93_08685).
N-Acetyl-L-glutamate 5-phosphate => N-Acetyl-L-glutamate 5-semialdehyde. N-Acetyl-L-glutamate 5-semialdehyde + Orthophosphate + NADP+ <=> N-Acetyl-L-glutamate 5-phosphate + NADPH + H+ (R03443, EC 1.2.1.38). Catalysed by N-acetyl-gamma-glutamyl-phosphate reductase: argC (ABWH93_20460).
2-Dehydro-3-deoxy-D-arabino-heptonate 7-phosphate => 3-Dehydroquinate. 2-Dehydro-3-deoxy-D-arabino-heptonate 7-phosphate <=> 3-Dehydroquinate + Orthophosphate (R03083, EC 4.2.3.4). Catalysed by 3-dehydroquinate synthase: aroB (ABWH93_20695).
Phosphoenolpyruvate => Pyruvate. ATP + Pyruvate <=> ADP + Phosphoenolpyruvate (R00200, EC 2.7.1.40). Catalysed by pyruvate kinase: pyk (ABWH93_13525).
L-Methionine => S-Adenosyl-L-methionine. Orthophosphate + Diphosphate + S-Adenosyl-L-methionine <=> ATP + L-Methionine + H2O (R00177, EC 2.5.1.6). Catalysed by S-adenosylmethionine synthetase: metK (ABWH93_15080).
Chorismate => Anthranilate. Chorismate + Ammonia <=> Anthranilate + Pyruvate + H2O (R00985, EC 4.1.3.27). Catalysed by anthranilate synthase component I: trpE (ABWH93_20550).
Chorismate => Anthranilate. Chorismate + L-Glutamine <=> Anthranilate + Pyruvate + L-Glutamate (R00986, EC 4.1.3.27). Catalysed by anthranilate synthase component I: trpE.
D-Ribulose 5-phosphate <=> D-Ribose 5-phosphate. D-Ribose 5-phosphate <=> D-Ribulose 5-phosphate (R01056, EC 5.3.1.6). Catalysed by ribose 5-phosphate isomerase A: rpiA (ABWH93_19000).
(R)-2-Methylmalate => 2-Methylmaleate. (R)-2-Methylmalate <=> 2-Methylmaleate + H2O (R03896, EC 4.2.1.35). Catalysed by 3-isopropylmalate/(R)-2-methylmalate dehydratase small subunit: leuD (ABWH93_10265).
2-Methylmaleate => D-erythro-3-Methylmalate. 2-Methylmaleate + H2O <=> D-erythro-3-Methylmalate (R03898, EC 4.2.1.35). Catalysed by 3-isopropylmalate/(R)-2-methylmalate dehydratase small subunit: leuD.
O-Phospho-L-serine => L-Serine. O-Phospho-L-serine + H2O <=> L-Serine + Orthophosphate (R00582, EC 3.1.3.3). Catalysed by phosphoserine phosphatase: serB (ABWH93_09380).
alpha-Isopropylmalate => (2R,3S)-3-Isopropylmalate. (2R,3S)-3-Isopropylmalate <=> alpha-Isopropylmalate (R10170, EC 4.2.1.33). Catalysed by 3-isopropylmalate/(R)-2-methylmalate dehydratase small subunit: leuD.
L-Glutamine => L-Glutamate. 2 L-Glutamate + NADP+ <=> L-Glutamine + 2-Oxoglutarate + NADPH + H+ (R00114, EC 1.4.1.13). Catalysed by glutamate synthase (NADPH) large chain: gltB (ABWH93_11155).
L-Histidinol => L-Histidine. L-Histidinol + 2 NAD+ + H2O <=> L-Histidine + 2 NADH + 2 H+ (R01158, EC 1.1.1.23). Catalysed by histidinol dehydrogenase: hisD (ABWH93_18120).

## Modules complete in this genome
Isoleucine biosynthesis, threonine => 2-oxobutanoate => isoleucine (M00570)
